Pathway: Metabolic pathways - Thermocrinis ruber (part 3 of 5)
KEGG pathway trd01100
Organism: Thermocrinis ruber (Prokaryotes > Bacteria > Aquificota > Thermocrinis)
Derived from the reference map by orthology, which does not show that the pathway is active here.

[Deoxyribonucleotide biosynthesis, ADP/GDP/CDP/UDP => dATP/dGTP/dCTP/dUTP (module M00053, partly present)]
5) New starting compound: CDP <=> dCDP. dCDP + Thioredoxin disulfide + H2O <=> Thioredoxin + CDP (R02024, EC 1.17.4.1). Catalysed by ribonucleoside-diphosphate reductase beta chain: THERU_00030.
6) dCDP <=> dCTP. ATP + dCDP <=> ADP + dCTP (R02326, EC 2.7.4.6). Catalysed by nucleoside-diphosphate kinase: THERU_03660.
7) New starting compound: UDP <=> dUDP. dUDP + Thioredoxin disulfide + H2O <=> Thioredoxin + UDP (R02018, EC 1.17.4.1). Catalysed by ribonucleoside-diphosphate reductase beta chain: THERU_00030.
8) dUDP <=> dUTP. ATP + dUDP <=> ADP + dUTP (R02331, EC 2.7.4.6). Catalysed by nucleoside-diphosphate kinase: THERU_03660.

[KDO2-lipid A biosynthesis, Raetz pathway, LpxL-LpxM type (module M00060, partly present)]
1) UDP-N-acetyl-alpha-D-glucosamine <=> UDP-3-O-(3-hydroxytetradecanoyl)-N-acetylglucosamine. (3R)-3-Hydroxytetradecanoyl-[acyl-carrier protein] + UDP-N-acetyl-alpha-D-glucosamine <=> Acyl-carrier protein + UDP-3-O-(3-hydroxytetradecanoyl)-N-acetylglucosamine (R04567, EC 2.3.1.129). Catalysed by UDP-N-acetylglucosamine acyltransferase: THERU_02650.
2) UDP-3-O-(3-hydroxytetradecanoyl)-N-acetylglucosamine <=> UDP-3-O-(3-hydroxytetradecanoyl)-D-glucosamine. UDP-3-O-(3-hydroxytetradecanoyl)-N-acetylglucosamine + H2O <=> UDP-3-O-(3-hydroxytetradecanoyl)-D-glucosamine + Acetate (R04587, EC 3.5.1.108). Catalysed by UDP-3-O-[3-hydroxymyristoyl] N-acetylglucosamine deacetylase: THERU_03195.
3) UDP-3-O-(3-hydroxytetradecanoyl)-D-glucosamine <=> UDP-2,3-bis(3-hydroxytetradecanoyl)glucosamine. UDP-3-O-(3-hydroxytetradecanoyl)-D-glucosamine + (3R)-3-Hydroxytetradecanoyl-[acyl-carrier protein] <=> UDP-2,3-bis(3-hydroxytetradecanoyl)glucosamine + Acyl-carrier protein (R04550, EC 2.3.1.191). Catalysed by UDP-3-O-[3-hydroxymyristoyl] glucosamine N-acyltransferase: THERU_07115.
4) UDP-2,3-bis(3-hydroxytetradecanoyl)glucosamine <=> Lipid X. UDP-2,3-bis(3-hydroxytetradecanoyl)glucosamine + H2O <=> UMP + Lipid X (R04549, EC 3.6.1.54). Catalysed by UDP-2,3-diacylglucosamine hydrolase: THERU_02820.
5) UDP-2,3-bis(3-hydroxytetradecanoyl)glucosamine + Lipid X <=> Lipid A disaccharide. UDP-2,3-bis(3-hydroxytetradecanoyl)glucosamine + Lipid X <=> UDP + Lipid A disaccharide (R04606, EC 2.4.1.182). Catalysed by lipid-A-disaccharide synthase: THERU_03315.
6) Lipid A disaccharide <=> 2,3,2'3'-Tetrakis(3-hydroxytetradecanoyl)-D-glucosaminyl-1,6-beta-D-glucosamine 1,4'-bisphosphate. ATP + Lipid A disaccharide <=> ADP + 2,3,2'3'-Tetrakis(3-hydroxytetradecanoyl)-D-glucosaminyl-1,6-beta-D-glucosamine 1,4'-bisphosphate (R04657, EC 2.7.1.130). Catalysed by tetraacyldisaccharide 4'-kinase: THERU_02110.
7) 2,3,2'3'-Tetrakis(3-hydroxytetradecanoyl)-D-glucosaminyl-1,6-beta-D-glucosamine 1,4'-bisphosphate <=> 3-Deoxy-D-manno-octulosonyl-lipid IV(A). 2,3,2'3'-Tetrakis(3-hydroxytetradecanoyl)-D-glucosaminyl-1,6-beta-D-glucosamine 1,4'-bisphosphate + CMP-3-deoxy-D-manno-octulosonate <=> 3-Deoxy-D-manno-octulosonyl-lipid IV(A) + CMP (R04658, EC 2.4.99.12). Catalysed by 3-deoxy-D-manno-octulosonic-acid transferase: THERU_07205.
8) 3-Deoxy-D-manno-octulosonyl-lipid IV(A) <=> KDO2-lipid IVA. 3-Deoxy-D-manno-octulosonyl-lipid IV(A) + CMP-3-deoxy-D-manno-octulosonate <=> KDO2-lipid IVA + CMP (R05074, EC 2.4.99.13). Catalysed by 3-deoxy-D-manno-octulosonic-acid transferase: THERU_07205.
9) KDO2-lipid IVA <=> Lauroyl-KDO2-lipid IV(A). Reaction R05146. No gene is listed for this step.
10) Lauroyl-KDO2-lipid IV(A) <=> KDO2-lipid A. Reaction R05075. No gene is listed for this step.

[C5 isoprenoid biosynthesis, non-mevalonate pathway (module M00096, partly present)]
1) D-Glyceraldehyde 3-phosphate + Pyruvate <=> 1-Deoxy-D-xylulose 5-phosphate. Pyruvate + D-Glyceraldehyde 3-phosphate <=> 1-Deoxy-D-xylulose 5-phosphate + CO2 (R05636, EC 2.2.1.7). Catalysed by 1-deoxy-D-xylulose-5-phosphate synthase: THERU_00535.
2) 1-Deoxy-D-xylulose 5-phosphate <=> 2-C-Methyl-D-erythritol 4-phosphate. 2-C-Methyl-D-erythritol 4-phosphate + NADP+ <=> 1-Deoxy-D-xylulose 5-phosphate + NADPH + H+ (R05688, EC 1.1.1.267). Catalysed by 1-deoxy-D-xylulose-5-phosphate reductoisomerase: THERU_08305.
3) 2-C-Methyl-D-erythritol 4-phosphate <=> 4-(Cytidine 5'-diphospho)-2-C-methyl-D-erythritol. 2-C-Methyl-D-erythritol 4-phosphate + CTP <=> 4-(Cytidine 5'-diphospho)-2-C-methyl-D-erythritol + Diphosphate (R05633, EC 2.7.7.60). Catalysed by 2-C-methyl-D-erythritol 4-phosphate cytidylyltransferase: THERU_02660.
4) 4-(Cytidine 5'-diphospho)-2-C-methyl-D-erythritol <=> 2-Phospho-4-(cytidine 5'-diphospho)-2-C-methyl-D-erythritol. 4-(Cytidine 5'-diphospho)-2-C-methyl-D-erythritol + ATP <=> 2-Phospho-4-(cytidine 5'-diphospho)-2-C-methyl-D-erythritol + ADP (R05634, EC 2.7.1.148). Catalysed by 4-diphosphocytidyl-2-C-methyl-D-erythritol kinase: THERU_03095.
5) 2-Phospho-4-(cytidine 5'-diphospho)-2-C-methyl-D-erythritol <=> 2-C-Methyl-D-erythritol 2,4-cyclodiphosphate. 2-Phospho-4-(cytidine 5'-diphospho)-2-C-methyl-D-erythritol <=> 2-C-Methyl-D-erythritol 2,4-cyclodiphosphate + CMP (R05637, EC 4.6.1.12). Catalysed by 2-C-methyl-D-erythritol 2,4-cyclodiphosphate synthase: THERU_02755.
6) 2-C-Methyl-D-erythritol 2,4-cyclodiphosphate <=> 1-Hydroxy-2-methyl-2-butenyl 4-diphosphate. 2-C-Methyl-D-erythritol 2,4-cyclodiphosphate + 2 Reduced ferredoxin <=> 1-Hydroxy-2-methyl-2-butenyl 4-diphosphate + H2O + 2 Oxidized ferredoxin (R08689, EC 1.17.7.1). Catalysed by (E)-4-hydroxy-3-methylbut-2-enyl-diphosphate synthase: THERU_07025. Alternatively: 1-Hydroxy-2-methyl-2-butenyl 4-diphosphate + H2O + Oxidized flavodoxin <=> 2-C-Methyl-D-erythritol 2,4-cyclodiphosphate + Reduced flavodoxin (R10859, EC 1.17.7.3). Catalysed by (E)-4-hydroxy-3-methylbut-2-enyl-diphosphate synthase: THERU_07025.
7) 1-Hydroxy-2-methyl-2-butenyl 4-diphosphate <=> Isopentenyl diphosphate. 1-Hydroxy-2-methyl-2-butenyl 4-diphosphate + 2 Reduced ferredoxin + 2 H+ <=> Isopentenyl diphosphate + 2 Oxidized ferredoxin + H2O (R05884, EC 1.17.7.4). Catalysed by 4-hydroxy-3-methylbut-2-en-1-yl diphosphate reductase: THERU_00045.
8) Isopentenyl diphosphate <=> Dimethylallyl diphosphate. Reaction R01123. No gene is listed for this step.

[Heme biosynthesis, bacteria, glutamyl-tRNA => coproporphyrin III => heme (module M00926, partly present)]
1) L-Glutamyl-tRNA(Glu) <=> (S)-4-Amino-5-oxopentanoate. Reaction R04109 (THERU_08005), as in step 2 of module M00121.
2) (S)-4-Amino-5-oxopentanoate <=> 5-Aminolevulinate. Reaction R02272 (THERU_01140), as in step 3 of module M00121.
3) 5-Aminolevulinate <=> Porphobilinogen. Reaction R00036 (THERU_02570), as in step 4 of module M00121.
4) Porphobilinogen <=> Hydroxymethylbilane. Reaction R00084 (THERU_02295), as in step 5 of module M00121.
5) Hydroxymethylbilane <=> Uroporphyrinogen III. Reaction R03165 (THERU_03200, THERU_04675), as in step 6 of module M00121.
6) Uroporphyrinogen III <=> Coproporphyrinogen III. Reaction R03197 (THERU_08070), as in step 7 of module M00121.
7) Coproporphyrinogen III <=> Coproporphyrin III. Coproporphyrinogen III + 3 Oxygen <=> Coproporphyrin III + 3 Hydrogen peroxide (R04178, EC 1.3.3.15). Catalysed by protoporphyrinogen/coproporphyrinogen III oxidase: THERU_08125.
8) Coproporphyrin III <=> Fe-coproporphyrin III. Fe-coproporphyrin III + 2 H+ <=> Coproporphyrin III + Fe2+ (R11329, EC 4.99.1.9). Catalysed by protoporphyrin/coproporphyrin ferrochelatase: THERU_05980.
9) Fe-coproporphyrin III <=> Heme. Reaction R11522. No gene is listed for this step.

[Gluconeogenesis, oxaloacetate => fructose-6P (module M00003, partly present)]
1) Oxaloacetate <=> Phosphoenolpyruvate. Reaction R00431 or R00726 or R00341. No gene is listed for this step.
2) Phosphoenolpyruvate <=> 2-Phospho-D-glycerate. 2-Phospho-D-glycerate <=> Phosphoenolpyruvate + H2O (R00658, EC 4.2.1.11). Catalysed by enolase 1/2/3: eno (THERU_05590).
3) 2-Phospho-D-glycerate <=> 3-Phospho-D-glycerate (R01518, EC 5.4.2.12). Catalysed by 2,3-bisphosphoglycerate-independent phosphoglycerate mutase: THERU_00075.
4) 3-Phospho-D-glycerate <=> 3-Phospho-D-glyceroyl phosphate. Reaction R01512 (pgk), as in step 2 of module M00165.
5) 3-Phospho-D-glyceroyl phosphate <=> D-Glyceraldehyde 3-phosphate. Reaction R01061 (gapA), as in step 3 of module M00165.
6) D-Glyceraldehyde 3-phosphate <=> Glycerone phosphate. Reaction R01015 (tpiA), as in step 4 of module M00165.
7) Glycerone phosphate + D-Glyceraldehyde 3-phosphate <=> D-Fructose 1,6-bisphosphate. Reaction R01068 (THERU_06875, THERU_03185), as in step 5 of module M00165.
8) D-Fructose 1,6-bisphosphate <=> D-Fructose 6-phosphate. Reaction R00762 (THERU_06875), as in step 6 of module M00165.

[Siroheme biosynthesis, glutamyl-tRNA => siroheme (module M00846, partly present)]
1) L-Glutamyl-tRNA(Glu) <=> (S)-4-Amino-5-oxopentanoate. Reaction R04109 (THERU_08005), as in step 2 of module M00121.
2) (S)-4-Amino-5-oxopentanoate <=> 5-Aminolevulinate. Reaction R02272 (THERU_01140), as in step 3 of module M00121.
3) 5-Aminolevulinate <=> Porphobilinogen. Reaction R00036 (THERU_02570), as in step 4 of module M00121.
4) Porphobilinogen <=> Hydroxymethylbilane. Reaction R00084 (THERU_02295), as in step 5 of module M00121.
5) Hydroxymethylbilane <=> Uroporphyrinogen III. Reaction R03165 (THERU_03200, THERU_04675), as in step 6 of module M00121.
6) Uroporphyrinogen III <=> Precorrin 2. 2 S-Adenosyl-L-methionine + Uroporphyrinogen III <=> 2 S-Adenosyl-L-homocysteine + Precorrin 2 (R03194, EC 2.1.1.107). Catalysed by uroporphyrin-III C-methyltransferase: THERU_04680, THERU_04975.
7) Precorrin 2 <=> Sirohydrochlorin. Precorrin 2 + NAD+ <=> Sirohydrochlorin + NADH + H+ (R03947, EC 1.3.1.76). Catalysed by precorrin-2 dehydrogenase: THERU_08130.
8) Sirohydrochlorin <=> Siroheme. Reaction R02864. No gene is listed for this step.

[De novo pyrimidine biosynthesis, glutamine (+ PRPP) => UMP (module M00051, partly present)]
1) L-Glutamine <=> Carbamoyl phosphate. 2 ATP + L-Glutamine + HCO3- + H2O <=> 2 ADP + Orthophosphate + L-Glutamate + Carbamoyl phosphate (R00575, EC 6.3.5.5). Catalysed by carbamoyl-phosphate synthase large subunit: THERU_00970, THERU_05880; carbamoyl-phosphate synthase small subunit: THERU_06445.
2) Carbamoyl phosphate <=> N-Carbamoyl-L-aspartate. Carbamoyl phosphate + L-Aspartate <=> Orthophosphate + N-Carbamoyl-L-aspartate (R01397, EC 2.1.3.2). Catalysed by aspartate carbamoyltransferase catalytic subunit: THERU_07530.
3) N-Carbamoyl-L-aspartate <=> (S)-Dihydroorotate. (S)-Dihydroorotate + H2O <=> N-Carbamoyl-L-aspartate (R01993, EC 3.5.2.3). Catalysed by dihydroorotase: THERU_06115.
4) (S)-Dihydroorotate <=> Orotate. (S)-Dihydroorotate + NAD+ <=> Orotate + H+ + NADH (R01869, EC 1.3.1.14). Catalysed by dihydroorotate dehydrogenase electron transfer subunit: THERU_06810; dihydroorotate dehydrogenase (NAD+) catalytic subunit: THERU_07900.
5) Orotate + 5-Phospho-alpha-D-ribose 1-diphosphate <=> Orotidine 5'-phosphate. Orotidine 5'-phosphate + Diphosphate <=> Orotate + 5-Phospho-alpha-D-ribose 1-diphosphate (R01870, EC 2.4.2.10). Catalysed by orotate phosphoribosyltransferase: THERU_07080.
6) Orotidine 5'-phosphate <=> UMP. Orotidine 5'-phosphate <=> UMP + CO2 (R00965, EC 4.1.1.23). Catalysed by orotidine-5'-phosphate decarboxylase: THERU_02885.

[Pyrimidine deoxyribonucleotide biosynthesis, UDP => dTTP (module M00938, partly present)]
1) UDP <=> dUDP. Reaction R02018 (THERU_00030), as in step 7 of module M00053.
2) dUDP <=> dUTP. Reaction R02331 (THERU_03660), as in step 8 of module M00053.
3) dUTP <=> dUMP. dUTP + H2O <=> dUMP + Diphosphate (R02100, EC 3.6.1.23). Catalysed by dUTP diphosphatase: THERU_01360.
4) dUMP <=> dTMP. 5,10-Methylenetetrahydrofolate + dUMP + NADPH + H+ <=> Tetrahydrofolate + dTMP + NADP+ (R06613, EC 2.1.1.148). Catalysed by thymidylate synthase (FAD): THERU_02120.
5) dTMP <=> dTDP. ATP + dTMP <=> ADP + dTDP (R02094, EC 2.7.4.9). Catalysed by dTMP kinase: THERU_00950.
6) dTDP <=> dTTP. ATP + dTDP <=> ADP + dTTP (R02093, EC 2.7.4.6). Catalysed by nucleoside-diphosphate kinase: THERU_03660.

[Thiamine biosynthesis, prokaryotes, AIR (+ DXP/glycine) => TMP/TPP (module M00895, partly present)]
1) Sulfur-carrier protein <=> Adenylyl-[sulfur-carrier protein]. Reaction R07459. No gene is listed for this step.
2) Adenylyl-[sulfur-carrier protein] <=> Thiocarboxy-[sulfur-carrier protein]. Reaction R07461. No gene is listed for this step.
3) New starting compound: Glycine <=> Iminoglycine. Glycine + Oxygen <=> Iminoglycine + Hydrogen peroxide (R07463, EC 1.4.3.19). Catalysed by glycine oxidase: THERU_01070.
4) 1-Deoxy-D-xylulose 5-phosphate + Iminoglycine + Thiocarboxy-[sulfur-carrier protein] <=> 2-[(2R,5Z)-2-Carboxy-4-methylthiazol-5(2H)-ylidene]ethyl phosphate. 1-Deoxy-D-xylulose 5-phosphate + Iminoglycine + Thiocarboxy-[sulfur-carrier protein] <=> 2-[(2R,5Z)-2-Carboxy-4-methylthiazol-5(2H)-ylidene]ethyl phosphate + Sulfur-carrier protein + 2 H2O (R10247, EC 2.8.1.10). Catalysed by thiazole synthase: THERU_08120.
5) 2-[(2R,5Z)-2-Carboxy-4-methylthiazol-5(2H)-ylidene]ethyl phosphate <=> 2-(2-Carboxy-4-methylthiazol-5-yl)ethyl phosphate. Reaction R09977. No gene is listed for this step.
6) New starting compound: Aminoimidazole ribotide <=> 4-Amino-2-methyl-5-(phosphooxymethyl)pyrimidine. Aminoimidazole ribotide + S-Adenosyl-L-methionine <=> 4-Amino-2-methyl-5-(phosphooxymethyl)pyrimidine + 5'-Deoxyadenosine + L-Methionine + Formate + CO (R03472, EC 4.1.99.17). Catalysed by phosphomethylpyrimidine synthase: THERU_05095.
7) 4-Amino-2-methyl-5-(phosphooxymethyl)pyrimidine <=> 4-Amino-5-hydroxymethyl-2-methylpyrimidine diphosphate. ATP + 4-Amino-2-methyl-5-(phosphooxymethyl)pyrimidine <=> ADP + 4-Amino-5-hydroxymethyl-2-methylpyrimidine diphosphate (R04509, EC 2.7.4.7). Catalysed by hydroxymethylpyrimidine/phosphomethylpyrimidine kinase: THERU_05380.
8) 4-Amino-5-hydroxymethyl-2-methylpyrimidine diphosphate + 2-(2-Carboxy-4-methylthiazol-5-yl)ethyl phosphate <=> Thiamin monophosphate. 4-Amino-5-hydroxymethyl-2-methylpyrimidine diphosphate + 2-(2-Carboxy-4-methylthiazol-5-yl)ethyl phosphate <=> Thiamin monophosphate + Diphosphate + CO2 (R10712, EC 2.5.1.3). Catalysed by thiamine-phosphate pyrophosphorylase: THERU_02055, THERU_05595.
9) Thiamin monophosphate <=> Thiamin diphosphate. ATP + Thiamin monophosphate <=> ADP + Thiamin diphosphate (R00617, EC 2.7.4.16). Catalysed by thiamine-monophosphate kinase: THERU_01810.

[Shikimate pathway, phosphoenolpyruvate + erythrose-4P => chorismate (module M00022, partly present)]
1) Phosphoenolpyruvate + D-Erythrose 4-phosphate <=> 2-Dehydro-3-deoxy-D-arabino-heptonate 7-phosphate. Reaction R01826. No gene is listed for this step.
2) 2-Dehydro-3-deoxy-D-arabino-heptonate 7-phosphate <=> 3-Dehydroquinate. Reaction R03083. No gene is listed for this step.
3) 3-Dehydroquinate <=> 3-Dehydroshikimate. 3-Dehydroquinate <=> 3-Dehydroshikimate + H2O (R03084, EC 4.2.1.10). Catalysed by 3-dehydroquinate dehydratase I: THERU_03210.
4) 3-Dehydroshikimate <=> Shikimate. Shikimate + NADP+ <=> 3-Dehydroshikimate + NADPH + H+ (R02413, EC 1.1.1.25). Catalysed by shikimate dehydrogenase: THERU_05975.
5) Shikimate <=> Shikimate 3-phosphate. ATP + Shikimate <=> ADP + Shikimate 3-phosphate (R02412, EC 2.7.1.71). Catalysed by shikimate kinase: THERU_08345.
6) Shikimate 3-phosphate <=> 5-O-(1-Carboxyvinyl)-3-phosphoshikimate. Phosphoenolpyruvate + Shikimate 3-phosphate <=> Orthophosphate + 5-O-(1-Carboxyvinyl)-3-phosphoshikimate (R03460, EC 2.5.1.19). Catalysed by 3-phosphoshikimate 1-carboxyvinyltransferase: THERU_06050.
7) 5-O-(1-Carboxyvinyl)-3-phosphoshikimate <=> Chorismate. 5-O-(1-Carboxyvinyl)-3-phosphoshikimate <=> Chorismate + Orthophosphate (R01714, EC 4.2.3.5). Catalysed by chorismate synthase: THERU_04530.

[UDP-MurNAc biosynthesis, Fru-6P => UDP-MurNAc (module M00995, partly present)]
1) D-Fructose 6-phosphate <=> D-Glucosamine 6-phosphate. Reaction R00768. No gene is listed for this step.
2) D-Glucosamine 6-phosphate <=> alpha-D-Glucosamine 1-phosphate. Reaction R02060. No gene is listed for this step.
3) alpha-D-Glucosamine 1-phosphate <=> N-Acetyl-alpha-D-glucosamine 1-phosphate. Acetyl-CoA + alpha-D-Glucosamine 1-phosphate <=> CoA + N-Acetyl-alpha-D-glucosamine 1-phosphate (R05332, EC 2.3.1.157). Catalysed by bifunctional UDP-N-acetylglucosamine pyrophosphorylase / glucosamine-1-phosphate N-acetyltransferase: THERU_05800.
4) N-Acetyl-alpha-D-glucosamine 1-phosphate <=> UDP-N-acetyl-alpha-D-glucosamine. UTP + N-Acetyl-alpha-D-glucosamine 1-phosphate <=> Diphosphate + UDP-N-acetyl-alpha-D-glucosamine (R00416, EC 2.7.7.23). Catalysed by bifunctional UDP-N-acetylglucosamine pyrophosphorylase / glucosamine-1-phosphate N-acetyltransferase: THERU_05800.
5) UDP-N-acetyl-alpha-D-glucosamine <=> UDP-N-acetyl-3-(1-carboxyvinyl)-D-glucosamine. Phosphoenolpyruvate + UDP-N-acetyl-alpha-D-glucosamine <=> UDP-N-acetyl-3-(1-carboxyvinyl)-D-glucosamine + Orthophosphate (R00660, EC 2.5.1.7). Catalysed by UDP-N-acetylglucosamine 1-carboxyvinyltransferase: THERU_08020.
6) UDP-N-acetyl-3-(1-carboxyvinyl)-D-glucosamine <=> UDP-N-acetylmuramate. UDP-N-acetylmuramate + NAD+ <=> UDP-N-acetyl-3-(1-carboxyvinyl)-D-glucosamine + NADH + H+ (R03191, EC 1.3.1.98). Catalysed by UDP-N-acetylmuramate dehydrogenase: THERU_06200. Alternatively: UDP-N-acetylmuramate + NADP+ <=> UDP-N-acetyl-3-(1-carboxyvinyl)-D-glucosamine + NADPH + H+ (R03192, EC 1.3.1.98). Catalysed by UDP-N-acetylmuramate dehydrogenase: THERU_06200.

[ADP-LDmanHep biosynthesis, sedoheptulose-7P => ADP-LDmanHep (module M00064, partly present)]
1) Sedoheptulose 7-phosphate <=> D-glycero-beta-D-manno-Heptose 7-phosphate (R05645, EC 5.3.1.28). Catalysed by D-sedoheptulose 7-phosphate isomerase: THERU_01010.
2) D-glycero-beta-D-manno-Heptose 7-phosphate <=> D-glycero-beta-D-manno-Heptose 1,7-bisphosphate. ATP + D-glycero-beta-D-manno-Heptose 7-phosphate <=> ADP + D-glycero-beta-D-manno-Heptose 1,7-bisphosphate (R05646, EC 2.7.1.167). Catalysed by D-glycero-beta-D-manno-heptose-7-phosphate kinase: THERU_02535.
3) D-glycero-beta-D-manno-Heptose 1,7-bisphosphate <=> D-glycero-beta-D-manno-Heptose 1-phosphate. Reaction R05647. No gene is listed for this step.
4) D-glycero-beta-D-manno-Heptose 1-phosphate <=> ADP-D-glycero-beta-D-manno-heptose. ATP + D-glycero-beta-D-manno-Heptose 1-phosphate <=> Diphosphate + ADP-D-glycero-beta-D-manno-heptose (R05644, EC 2.7.7.70). Catalysed by D-glycero-beta-D-manno-heptose 1-phosphate adenylyltransferase: THERU_00960.
5) ADP-D-glycero-beta-D-manno-heptose <=> ADP-L-glycero-beta-D-manno-heptose (R05176, EC 5.1.3.20). Catalysed by ADP-L-glycero-D-manno-heptose 6-epimerase: THERU_00915.

[Pantothenate biosynthesis, valine/L-aspartate => pantothenate (module M00119, partly present)]
1) L-Valine <=> 3-Methyl-2-oxobutanoic acid. Reaction R01214 (THERU_07815), as in step 5 of module M00019.
2) 3-Methyl-2-oxobutanoic acid <=> 2-Dehydropantoate. 5,10-Methylenetetrahydrofolate + 3-Methyl-2-oxobutanoic acid + H2O <=> Tetrahydrofolate + 2-Dehydropantoate (R01226, EC 2.1.2.11). Catalysed by 3-methyl-2-oxobutanoate hydroxymethyltransferase: THERU_04495.
3) 2-Dehydropantoate <=> (R)-Pantoate. Reaction R02472. No gene is listed for this step.
4) New starting compound: L-Aspartate <=> beta-Alanine. L-Aspartate <=> beta-Alanine + CO2 (R00489, EC 4.1.1.11). Catalysed by aspartate 1-decarboxylase: THERU_00310.
5) (R)-Pantoate + beta-Alanine <=> Pantothenate. ATP + (R)-Pantoate + beta-Alanine <=> AMP + Diphosphate + Pantothenate (R02473, EC 6.3.2.1). Catalysed by pantoate--beta-alanine ligase: THERU_01785.

[Molybdenum cofactor biosynthesis, GTP => molybdenum cofactor (module M00880, partly present)]
1) GTP <=> (8S)-3',8-Cyclo-7,8-dihydroguanosine 5'-triphosphate. Reaction R09394. No gene is listed for this step.
2) (8S)-3',8-Cyclo-7,8-dihydroguanosine 5'-triphosphate <=> Precursor Z. (8S)-3',8-Cyclo-7,8-dihydroguanosine 5'-triphosphate + H2O <=> Precursor Z + Diphosphate (R11372, EC 4.6.1.17). Catalysed by cyclic pyranopterin monophosphate synthase: THERU_07645.
3) Precursor Z <=> Molybdopterin. Precursor Z + 2 Thiocarboxy-[sulfur-carrier protein] <=> Molybdopterin + 2 Sulfur-carrier protein (R09395, EC 2.8.1.12). Catalysed by molybdopterin synthase catalytic subunit: THERU_02850.
4) Molybdopterin <=> Adenylated molybdopterin. ATP + Molybdopterin <=> Diphosphate + Adenylated molybdopterin (R09726, EC 2.7.7.75). Catalysed by molybdopterin adenylyltransferase: THERU_03225.
5) Adenylated molybdopterin <=> Molybdoenzyme molybdenum cofactor. Adenylated molybdopterin + Molybdate <=> Molybdoenzyme molybdenum cofactor + AMP + H2O (R09735, EC 2.10.1.1). Catalysed by molybdopterin molybdotransferase: THERU_05660.

[Menaquinone biosynthesis, modified futalosine pathway (module M00931, partly present)]
1) Chorismate <=> 3-[(1-Carboxyvinyl)oxy]benzoate. Chorismate <=> 3-[(1-Carboxyvinyl)oxy]benzoate + H2O (R10666, EC 4.2.1.151). Catalysed by chorismate dehydratase: THERU_07795.
2) 3-[(1-Carboxyvinyl)oxy]benzoate <=> 6-Amino-6-deoxyfutalosine. S-Adenosyl-L-methionine + 3-[(1-Carboxyvinyl)oxy]benzoate + H2O <=> 6-Amino-6-deoxyfutalosine + L-Methionine + HCO3- (R10667, EC 2.5.1.120). Catalysed by aminodeoxyfutalosine synthase: THERU_02910.
3) 6-Amino-6-deoxyfutalosine <=> Dehypoxanthine futalosine. Reaction R10668. No gene is listed for this step.
4) Dehypoxanthine futalosine <=> Cyclic dehypoxanthine futalosine. Dehypoxanthine futalosine + S-Adenosyl-L-methionine <=> Cyclic dehypoxanthine futalosine + 5'-Deoxyadenosine + L-Methionine (R08588, EC 1.21.98.1). Catalysed by cyclic dehypoxanthinyl futalosine synthase: THERU_02950.
5) Cyclic dehypoxanthine futalosine <=> 1,4-Dihydroxy-6-naphthoate. Cyclic dehypoxanthine futalosine <=> 1,4-Dihydroxy-6-naphthoate + Glycerone (R08589, EC 4.1.99.29). Catalysed by 5,8-dihydroxy-2-naphthoate synthase: THERU_06075.

[Adenine ribonucleotide degradation, AMP => Urate (module M00958, partly present)]
1) AMP <=> IMP. Reaction R00181. No gene is listed for this step.
2) IMP <=> Inosine. IMP + H2O <=> Inosine + Orthophosphate (R01126, EC 3.1.3.5). Catalysed by 5'/3'-nucleotidase: surE (THERU_03270).
3) From the substrate of step 1: AMP <=> Adenosine. AMP + H2O <=> Adenosine + Orthophosphate (R00183, EC 3.1.3.5). Catalysed by 5'/3'-nucleotidase: surE.
4) Adenosine <=> Inosine. Adenosine + H2O <=> Inosine + Ammonia (R01560, EC 3.5.4.4). Catalysed by purine-nucleoside/S-methyl-5'-thioadenosine phosphorylase / adenosine deaminase: THERU_03820.
5) Inosine <=> Hypoxanthine. Inosine + Orthophosphate <=> Hypoxanthine + alpha-D-Ribose 1-phosphate (R01863, EC 2.4.2.1). Catalysed by purine-nucleoside/S-methyl-5'-thioadenosine phosphorylase / adenosine deaminase: THERU_03820.
6) Hypoxanthine <=> Xanthine. Reaction R01768 or R01769. No gene is listed for this step.
7) Xanthine <=> Urate. Reaction R02103 or R02107. No gene is listed for this step.

[Tyrosine biosynthesis, chorismate => HPP => tyrosine (module M00025, partly present)]
1) Chorismate <=> Prephenate (R01715, EC 5.4.99.5). Catalysed by chorismate mutase / prephenate dehydratase: THERU_00665.
2) Prephenate <=> 3-(4-Hydroxyphenyl)pyruvate. Prephenate + NAD+ <=> 3-(4-Hydroxyphenyl)pyruvate + CO2 + NADH + H+ (R01728, EC 1.3.1.12). Catalysed by prephenate dehydrogenase: THERU_00020.
3) 3-(4-Hydroxyphenyl)pyruvate <=> L-Tyrosine. L-Tyrosine + 2-Oxoglutarate <=> 3-(4-Hydroxyphenyl)pyruvate + L-Glutamate (R00734, EC 2.6.1.1, 2.6.1.9). Catalysed by aspartate aminotransferase: THERU_07750; histidinol-phosphate aminotransferase: THERU_07565.

[C10-C20 isoprenoid biosynthesis, bacteria (module M00364, partly present)]
1) Dimethylallyl diphosphate + Isopentenyl diphosphate <=> Geranyl diphosphate. Dimethylallyl diphosphate + Isopentenyl diphosphate <=> Diphosphate + Geranyl diphosphate (R01658, EC 2.5.1.1). Catalysed by geranylgeranyl diphosphate synthase, type II: THERU_08350.
2) Geranyl diphosphate + Isopentenyl diphosphate <=> trans,trans-Farnesyl diphosphate. Geranyl diphosphate + Isopentenyl diphosphate <=> Diphosphate + trans,trans-Farnesyl diphosphate (R02003, EC 2.5.1.10). Catalysed by geranylgeranyl diphosphate synthase, type II: THERU_08350.
3) trans,trans-Farnesyl diphosphate + Isopentenyl diphosphate <=> Geranylgeranyl diphosphate. trans,trans-Farnesyl diphosphate + Isopentenyl diphosphate <=> Diphosphate + Geranylgeranyl diphosphate (R02061, EC 2.5.1.29). Catalysed by geranylgeranyl diphosphate synthase, type II: THERU_08350.

[C1-unit interconversion, prokaryotes (module M00140, partly present)]
1) Tetrahydrofolate <=> 5,10-Methylenetetrahydrofolate. 5,10-Methylenetetrahydrofolate + Glycine + H2O <=> Tetrahydrofolate + L-Serine (R00945, EC 2.1.2.1). Catalysed by glycine hydroxymethyltransferase: glyA (THERU_02330).
2) 5,10-Methylenetetrahydrofolate <=> 5,10-Methenyltetrahydrofolate. 5,10-Methylenetetrahydrofolate + NADP+ <=> 5,10-Methenyltetrahydrofolate + NADPH (R01220, EC 1.5.1.5). Catalysed by methylenetetrahydrofolate dehydrogenase (NADP+) / methenyltetrahydrofolate cyclohydrolase: THERU_05650.
3) 5,10-Methenyltetrahydrofolate <=> 10-Formyltetrahydrofolate. 5,10-Methenyltetrahydrofolate + H2O <=> 10-Formyltetrahydrofolate + H+ (R01655, EC 3.5.4.9). Catalysed by methylenetetrahydrofolate dehydrogenase (NADP+) / methenyltetrahydrofolate cyclohydrolase: THERU_05650.
4) 10-Formyltetrahydrofolate <=> Tetrahydrofolate. Reaction R00943. No gene is listed for this step.

[Isoleucine biosynthesis, pyruvate => 2-oxobutanoate (module M00535, partly present)]
1) Pyruvate <=> (R)-2-Methylmalate. Reaction R07399. No gene is listed for this step.
2) (R)-2-Methylmalate <=> 2-Methylmaleate. (R)-2-Methylmalate <=> 2-Methylmaleate + H2O (R03896, EC 4.2.1.35). Catalysed by 3-isopropylmalate/(R)-2-methylmalate dehydratase large subunit: THERU_05665; 3-isopropylmalate/(R)-2-methylmalate dehydratase small subunit: THERU_07085.
3) 2-Methylmaleate <=> D-erythro-3-Methylmalate. 2-Methylmaleate + H2O <=> D-erythro-3-Methylmalate (R03898, EC 4.2.1.35). Catalysed by 3-isopropylmalate/(R)-2-methylmalate dehydratase large subunit: THERU_05665; 3-isopropylmalate/(R)-2-methylmalate dehydratase small subunit: THERU_07085.
4) D-erythro-3-Methylmalate <=> 2-Oxobutanoate. 2-Oxobutanoate + CO2 + NADH + H+ <=> D-erythro-3-Methylmalate + NAD+ (R00994, EC 1.1.1.85). Catalysed by 3-isopropylmalate dehydrogenase: THERU_00710.

[Glycogen biosynthesis, glucose-1P => glycogen/starch (module M00854, partly present)]
1) D-Glucose 1-phosphate <=> UDP-glucose. UTP + D-Glucose 1-phosphate <=> Diphosphate + UDP-glucose (R00289, EC 2.7.7.9). Catalysed by UTP--glucose-1-phosphate uridylyltransferase: THERU_07770.
2) UDP-glucose <=> Amylose. Reaction R00292. No gene is listed for this step.
3) From the substrate of step 1: D-Glucose 1-phosphate <=> ADP-glucose. Reaction R00948. No gene is listed for this step.
4) ADP-glucose <=> Amylose. ADP-glucose + Amylose <=> ADP + Amylose (R02421, EC 2.4.1.21). Catalysed by starch synthase: THERU_00955.
5) Amylose <=> Starch (R02110, EC 2.4.1.18). Catalysed by 1,4-alpha-glucan branching enzyme: THERU_01880.

[Lipoic acid biosynthesis, plants and bacteria, octanoyl-ACP => dihydrolipoyl-E2/H (module M00881, partly present)]
1) Octanoyl-[acp] <=> [Lipoyl-carrier protein E2]-N6-octanoyl-L-lysine. Reaction R12427. No gene is listed for this step.
2) [Lipoyl-carrier protein E2]-N6-octanoyl-L-lysine <=> Enzyme N6-(dihydrolipoyl)lysine. [Lipoyl-carrier protein E2]-N6-octanoyl-L-lysine + [Fe-S] cluster scaffold protein carrying a [4Fe-4S]2+ cluster + 2 S-Adenosyl-L-methionine + 2 Reduced [2Fe-2S] ferredoxin + 8 H+ <=> Enzyme N6-(dihydrolipoyl)lysine + [Fe-S] cluster scaffold protein + 2 Hydrogen sulfide + 4 Fe2+ + 2 L-Methionine + 2 5'-Deoxyadenosine + 2 Oxidized [2Fe-2S] ferredoxin (R12423, EC 2.8.1.8). Catalysed by lipoyl synthase: THERU_00675.
3) From the substrate of step 1: Octanoyl-[acp] <=> [Glycine cleavage system H]-N6-octanoyl-L-lysine. Octanoyl-[acp] + Glycine cleavage system H <=> [Glycine cleavage system H]-N6-octanoyl-L-lysine + Acyl-carrier protein (R12428, EC 2.3.1.181). Catalysed by lipoyl(octanoyl) transferase: THERU_06330.
4) [Glycine cleavage system H]-N6-octanoyl-L-lysine <=> Dihydrolipoylprotein. [Glycine cleavage system H]-N6-octanoyl-L-lysine + [Fe-S] cluster scaffold protein carrying a [4Fe-4S]2+ cluster + 2 S-Adenosyl-L-methionine + 2 Reduced [2Fe-2S] ferredoxin + 8 H+ <=> Dihydrolipoylprotein + [Fe-S] cluster scaffold protein + 2 Hydrogen sulfide + 4 Fe2+ + 2 L-Methionine + 2 5'-Deoxyadenosine + 2 Oxidized [2Fe-2S] ferredoxin (R12424, EC 2.8.1.8). Catalysed by lipoyl synthase: THERU_00675.

[Thiamine salvage pathway, HMP/HET => TMP (module M00899, partly present)]
1) 5-(2-Hydroxyethyl)-4-methylthiazole <=> 4-Methyl-5-(2-phosphooxyethyl)thiazole. Reaction R04448. No gene is listed for this step.
2) New starting compound: 4-Amino-5-hydroxymethyl-2-methylpyrimidine <=> 4-Amino-2-methyl-5-(phosphooxymethyl)pyrimidine. ATP + 4-Amino-5-hydroxymethyl-2-methylpyrimidine <=> ADP + 4-Amino-2-methyl-5-(phosphooxymethyl)pyrimidine (R03471, EC 2.7.1.49). Catalysed by hydroxymethylpyrimidine/phosphomethylpyrimidine kinase: THERU_05380.
3) 4-Amino-2-methyl-5-(phosphooxymethyl)pyrimidine <=> 4-Amino-5-hydroxymethyl-2-methylpyrimidine diphosphate. Reaction R04509 (THERU_05380), as in step 7 of module M00895.
4) 4-Amino-5-hydroxymethyl-2-methylpyrimidine diphosphate + 4-Methyl-5-(2-phosphooxyethyl)thiazole <=> Thiamin monophosphate. 4-Amino-5-hydroxymethyl-2-methylpyrimidine diphosphate + 4-Methyl-5-(2-phosphooxyethyl)thiazole <=> Diphosphate + Thiamin monophosphate (R03223, EC 2.5.1.3). Catalysed by thiamine-phosphate pyrophosphorylase: THERU_02055, THERU_05595.
